HepG2model (SysBioChalmers/EnzymeConstrained_humanModels): Fatty acid biosynthesis (odd-chain)
Organism: Homo sapiens
29 reactions and 1 gene.

- [ACP] + propanoyl-CoA -> CoA + propanoyl-[ACP] in the cytosol. HMR_2227 (EC 2.3.1.85), encoded by FASN.
- malonyl-[ACP] + propanoyl-[ACP] -> [ACP] + 3-oxopentanoyl-[ACP] + CO2 in the cytosol. HMR_2228 (EC 2.3.1.85), encoded by FASN.
- 3-oxopentanoyl-[ACP] + H+ + NADPH -> 3-hydroxypentanoyl-[ACP] + NADP+ in the cytosol. HMR_2229 (EC 2.3.1.85), encoded by FASN.
- 3-hydroxypentanoyl-[ACP] -> (2E)-pentenoyl-[ACP] + H2O in the cytosol. HMR_2230 (EC 2.3.1.85), encoded by FASN.
- (2E)-pentenoyl-[ACP] + H+ + NADPH -> NADP+ + pentanoyl-[ACP] in the cytosol. HMR_2231 (EC 2.3.1.85), encoded by FASN.
- malonyl-[ACP] + pentanoyl-[ACP] -> [ACP] + 3-oxoheptanoyl-[ACP] + CO2 in the cytosol. HMR_2232 (EC 2.3.1.85), encoded by FASN.
- 3-oxoheptanoyl-[ACP] + H+ + NADPH -> 3-hydroxyheptanoyl-[ACP] + NADP+ in the cytosol. HMR_2233 (EC 2.3.1.85), encoded by FASN.
- 3-hydroxyheptanoyl-[ACP] -> (2E)-heptenoyl-[ACP] + H2O in the cytosol. HMR_2234 (EC 2.3.1.85), encoded by FASN.
- (2E)-heptenoyl-[ACP] + H+ + NADPH -> heptanoyl-[ACP] + NADP+ in the cytosol. HMR_2235 (EC 2.3.1.85), encoded by FASN.
- heptanoyl-[ACP] + malonyl-[ACP] -> [ACP] + 3-oxononanoyl-[ACP] + CO2 in the cytosol. HMR_2236 (EC 2.3.1.85), encoded by FASN.
- 3-oxononanoyl-[ACP] + H+ + NADPH -> 3-hydroxynonanoyl-[ACP] + NADP+ in the cytosol. HMR_2237 (EC 2.3.1.85), encoded by FASN.
- 3-hydroxynonanoyl-[ACP] -> (2E)-nonenoyl-[ACP] + H2O in the cytosol. HMR_2238 (EC 2.3.1.85), encoded by FASN.
- (2E)-nonenoyl-[ACP] + H+ + NADPH -> NADP+ + nonanoyl-[ACP] in the cytosol. HMR_2239 (EC 2.3.1.85), encoded by FASN.
- malonyl-[ACP] + nonanoyl-[ACP] -> [ACP] + 3-oxoundecanoyl-[ACP] + CO2 in the cytosol. HMR_2240 (EC 2.3.1.85), encoded by FASN.
- 3-oxoundecanoyl-[ACP] + H+ + NADPH -> 3-hydroxyundecanoyl-[ACP] + NADP+ in the cytosol. HMR_2241 (EC 2.3.1.85), encoded by FASN.
- 3-hydroxyundecanoyl-[ACP] -> (2E)-undecenoyl-[ACP] + H2O in the cytosol. HMR_2242 (EC 2.3.1.85), encoded by FASN.
- (2E)-undecenoyl-[ACP] + H+ + NADPH -> NADP+ + undecanoyl-[ACP] in the cytosol. HMR_2243 (EC 2.3.1.85), encoded by FASN.
- malonyl-[ACP] + undecanoyl-[ACP] -> [ACP] + 3-oxotridecanoyl-[ACP] + CO2 in the cytosol. HMR_2244 (EC 2.3.1.85), encoded by FASN.
- 3-oxotridecanoyl-[ACP] + H+ + NADPH -> 3-hydroxytridecanoyl-[ACP] + NADP+ in the cytosol. HMR_2245 (EC 2.3.1.85), encoded by FASN.
- 3-hydroxytridecanoyl-[ACP] -> (2E)-tridecenoyl-[ACP] + H2O in the cytosol. HMR_2246 (EC 2.3.1.85), encoded by FASN.
- (2E)-tridecenoyl-[ACP] + H+ + NADPH -> NADP+ + tridecanoyl-[ACP] in the cytosol. HMR_2247 (EC 2.3.1.85), encoded by FASN.
- malonyl-[ACP] + tridecanoyl-[ACP] -> [ACP] + 3-oxopentadecanoyl-[ACP] + CO2 in the cytosol. HMR_2249 (EC 2.3.1.85), encoded by FASN.
- 3-oxopentadecanoyl-[ACP] + H+ + NADPH -> 3-hydroxypentadecanoyl-[ACP] + NADP+ in the cytosol. HMR_2250 (EC 2.3.1.85), encoded by FASN.
- 3-hydroxypentadecanoyl-[ACP] -> (2E)-pentadecenoyl-[ACP] + H2O in the cytosol. HMR_2251 (EC 2.3.1.85), encoded by FASN.
- (2E)-pentadecenoyl-[ACP] + H+ + NADPH -> NADP+ + pentadecanoyl-[ACP] in the cytosol. HMR_2252 (EC 2.3.1.85), encoded by FASN.
- malonyl-[ACP] + pentadecanoyl-[ACP] -> [ACP] + 3-oxoheptadecanoyl-[ACP] + CO2 in the cytosol. HMR_2254 (EC 2.3.1.85), encoded by FASN.
- 3-oxoheptadecanoyl-[ACP] + H+ + NADPH -> 3-hydroxyheptadecanoyl-[ACP] + NADP+ in the cytosol. HMR_2255 (EC 2.3.1.85), encoded by FASN.
- 3-hydroxyheptadecanoyl-[ACP] -> (2E)-heptadecenoyl-[ACP] + H2O in the cytosol. HMR_2256 (EC 2.3.1.85), encoded by FASN.
- (2E)-heptadecenoyl-[ACP] + H+ + NADPH -> heptadecanoyl-[ACP] + NADP+ in the cytosol. HMR_2257 (EC 2.3.1.85), encoded by FASN.